Glycerophospholipid metabolism in Klebsiella pneumoniae subsp pneumoniae KPNIH10 (part 1 of 2)
Subsystem of AGORA2 Klebsiella pneumoniae subsp pneumoniae KPNIH10, a genome-scale metabolic model of Klebsiella pneumoniae subsp pneumoniae KPNIH10, version 2.01. It holds 211 reactions and 92 genes.
Reactions are grouped by the subsystem they have in other AGORA2 strains.

- 2-Acyl-1-(1-Alkenyl)-Sn-Glycero-3-Phosphate + H2O <-> 1-Alkenyl-2-acylglycerol + 2 H+ + phosphate in the cytoplasm. 2-Acyl-1-(1-alkenyl)-sn-glycero-3-phosphate hydrolase, encoded by WP_002911505.1.
- 1-Alkenyl-2-acylglycerol + CDPcholine <-> Choline plasmalogen + CMP + H+ in the cytoplasm. CDPcholine:1-alkenyl-2-acylglycerol cholinephosphotransferase, encoded by WP_004144121.1.
- 1-alkyl-sn-glycerol 3-phosphate(1-) + Acetyl-CoA + H+ <-> 2-Acetyl-1-alkyl-sn-glycero-3-phosphate + CoA in the cytoplasm. Acetyl-CoA:1-alkyl-sn-glycero-3-phosphate 2-O-acetyltransferase, encoded by KPNIH10_RS12415 or WP_002901491.1 or WP_002902981.1 or KPNIH10_RS10885.
- 14-methyl-hexa-decanoyl-ACP + CoA <-> acyl carrier protein + fa12coa,Anteiso-C17:0 CoA Anteisoheptadecanoyl-CoA in the cytoplasm. 14-methyl-hexa-decanoyl-ACP[acyl-carrier-protein] transferase (EC 2.3.1.180), encoded by KPNIH10_RS10170 or WP_002899289.1 or KPNIH10_RS12750.
- 2-methylbutanoyl-CoA(4-) + acyl carrier protein <-> 2-methylbutanoyl-ACP,2-methylbutyryl-ACP + CoA in the cytoplasm. 2-methylbutanoyl-CoA[acyl-carrier-protein] transferase (EC 2.3.1.180), encoded by KPNIH10_RS12750 or KPNIH10_RS10170 or WP_002899289.1.
- 12-methyl-tetra-decanoyl-ACP + CoA <-> acyl carrier protein + fa4coa,Anteiso-C15:0 CoA Anteisopentadecanoyl-CoA in the cytoplasm. 12-methyl-tetra-decanoyl-ACP[acyl-carrier-protein] transferase (EC 2.3.1.180), encoded by KPNIH10_RS12750 or KPNIH10_RS10170 or WP_002899289.1.
- acyl carrier protein + isobutyryl-CoA(4-) <-> 2-methylpropionyl-ACP,isobutyryl-ACP + CoA in the cytoplasm. 2-methylpropionyl-CoA[acyl-carrier-protein] transferase (EC 2.3.1.180), encoded by WP_002899289.1 or KPNIH10_RS10170 or KPNIH10_RS12750.
- 14-methyl-pentadecanoyl-ACP + CoA <-> acyl carrier protein + fa6coa,Iso-C16:0 CoA Isohexadecanoyl-CoA in the cytoplasm. 14-methyl-pentadecanoyl-ACP[acyl-carrier-protein] transferase (EC 2.3.1.180), encoded by KPNIH10_RS12750 or WP_002899289.1 or KPNIH10_RS10170.
- 15-methyl-hexa-decanoyl-ACP + CoA <-> acyl carrier protein + fa11coa, Iso-C17:0 CoA Isoheptadecanoyl-CoA in the cytoplasm. 15-methyl-hexa-decanoyl-ACP[acyl-carrier-protein] transferase (EC 2.3.1.180), encoded by WP_002899289.1 or KPNIH10_RS10170 or KPNIH10_RS12750.
- 13-methyl-tetra-decanoyl-ACP + CoA <-> acyl carrier protein + fa3coa,Iso-C15:0 CoA Isopentadecanoyl-CoA in the cytoplasm. 13-methyl-tetra-decanoyl-ACP[acyl-carrier-protein] transferase (EC 2.3.1.180), encoded by WP_002899289.1 or KPNIH10_RS10170 or KPNIH10_RS12750.
- 12-methyl-tridecanoyl-ACP + CoA <-> acyl carrier protein + fa1coa,Iso-C14:0 CoA Isotetradecanoyl-CoA in the cytoplasm. 12-methyl-tridecanoyl-ACP[acyl-carrier-protein] transferase (EC 2.3.1.180), encoded by KPNIH10_RS12750 or WP_002899289.1 or KPNIH10_RS10170.
- acyl carrier protein + Isovaleryl-CoA <-> 3-methylbutanoyl-ACP,isovaleryl-ACP + CoA in the cytoplasm. 3-methylbutanoyl-CoA[acyl-carrier-protein] transferase (EC 2.3.1.180), encoded by WP_002899289.1 or KPNIH10_RS10170 or KPNIH10_RS12750.
- CoA + Palmitoyl-ACP (n-C16:0ACP) <-> acyl carrier protein + Palmitoyl-CoA (n-C16:0CoA) in the cytoplasm. hexadecanoyl-ACP[acyl-carrier-protein] transferase (EC 2.3.1.180), encoded by KPNIH10_RS10170 or WP_002899289.1 or KPNIH10_RS12750.
- CoA + Octadecanoyl-ACP (n-C18:0ACP) <-> acyl carrier protein + Stearoyl-CoA (n-C18:0CoA) in the cytoplasm. stearyl-ACP[acyl-carrier-protein] transferase (EC 2.3.1.180), encoded by KPNIH10_RS10170 or WP_002899289.1 or KPNIH10_RS12750.
- CoA + Myristoyl-ACP (n-C14:0ACP) <-> acyl carrier protein + Tetradecanoyl-CoA (n-C14:0CoA) in the cytoplasm. tetradecanoyl-ACP[acyl-carrier-protein] transferase (EC 2.3.1.180), encoded by WP_002899289.1 or KPNIH10_RS10170 or KPNIH10_RS12750.
- 1-tetradecanoyl-sn-glycerol 3-phosphate + Tetradecanoyl-CoA (n-C14:0CoA) -> CoA + 1,2-ditetradecanoyl-sn-glycerol 3-phosphate in the cytoplasm. myristoyl-1-acylglycerol-3-phosphate O-acyltransferase (EC 2.3.1.51), encoded by WP_002916826.1 or KPNIH10_RS23470.
- CTP + H+ + 1,2-ditetradecanoyl-sn-glycerol 3-phosphate -> CDP-1,2-ditetradecanoylglycerol + Diphosphate in the cytoplasm. CDP-diacylglycerol synthetase (n-C14:0) (EC 2.7.7.41), encoded by WP_002889318.1 or KPNIH10_RS04835.
- CDP-1,2-ditetradecanoylglycerol + H2O -> CMP + 2 H+ + 1,2-ditetradecanoyl-sn-glycerol 3-phosphate in the cytoplasm. CDP-Diacylglycerol pyrophostatase (n-C14:0) (EC 3.6.1.26), encoded by KPNIH10_RS26545.
- CDP-1,2-ditetradecanoylglycerol + Glycerol 3-phosphate -> CMP + H+ + Phosphatidylglycerophosphate (ditetradecanoyl, n-C14:0) in the cytoplasm. Phosphatidylglycerol synthase (n-C14:0) (EC 2.7.8.5), encoded by KPNIH10_RS17395 or WP_002911537.1.
- H2O + Phosphatidylglycerophosphate (ditetradecanoyl, n-C14:0) -> Phosphatidylglycerol (ditetradecanoyl, n-C14:0) + phosphate in the cytoplasm. phosphatidylglycerol phosphate phosphatase (n-C14:0) (EC 3.1.3.27), encoded by KPNIH10_RS05825 or WP_004191729.1 or WP_002901779.1 or KPNIH10_RS11190.
- 2 Phosphatidylglycerol (ditetradecanoyl, n-C14:0) <-> cardiolipin (tetratetradecanoyl, n-C14:0) + Glycerol in the cytoplasm. myristoyl-cardiolipin synthase (EC 2.7.8.-), encoded by KPNIH10_RS08560 or KPNIH10_RS16195.
- 2 Phosphatidylglycerol (dihexadecanoyl, n-C16:0) <-> cardiolipin (tetrahexadecanoyl, n-C16:0) + Glycerol in the cytoplasm. palmitoyl-cardiolipin synthase (EC 2.7.8.-), encoded by KPNIH10_RS16195 or KPNIH10_RS08560.
- 2 Phosphatidylglycerol (dioctadecanoyl, n-C18:0) <-> cardiolipin (tetraoctadecanoyl, n-C18:0) + Glycerol in the cytoplasm. stearoyl-cardiolipin synthase (EC 2.7.8.-), encoded by KPNIH10_RS08560 or KPNIH10_RS16195.
- 2 Phosphatidylglycerol (12-methyl-tetradecanoyl, anteiso-C15) <-> cardiolipin (12-methyl-tetradecanoyl, anteiso-C15) + Glycerol in the cytoplasm. anteisopentadecanoyl-cardiolipin synthase (EC 2.7.8.-), encoded by KPNIH10_RS08560 or KPNIH10_RS16195.
- 2 Phosphatidylglycerol (14-methyl-hexadecanoyl, anteiso-C17) <-> cardiolipin (14-methyl-hexadecanoyl, anteiso-C17) + Glycerol in the cytoplasm. anteisoheptadecanoyl-cardiolipin synthase (EC 2.7.8.-), encoded by KPNIH10_RS16195 or KPNIH10_RS08560.
- 2 Phosphatidylglycerol (12-methyltridecanoyl, iso-C14) <-> cardiolipin (12-methyl-tridecanoyl, iso-C14) + Glycerol in the cytoplasm. isotetradecanoyl-cardiolipin synthase (EC 2.7.8.-), encoded by KPNIH10_RS16195 or KPNIH10_RS08560.
- 2 Phosphatidylglycerol (13-methyltetradecanoyl, iso-C15) <-> cardiolipin (13-methyl-tetradecanoyl, iso-C15) + Glycerol in the cytoplasm. isopentadecanoyl-cardiolipin synthase (EC 2.7.8.-), encoded by KPNIH10_RS08560 or KPNIH10_RS16195.
- 2 Phosphatidylglycerol (14-methylpentadecanoyl, iso-C16) <-> cardiolipin (14-methyl-pentadecanoyl, iso-C16) + Glycerol in the cytoplasm. isohexadecanoyl-cardiolipin synthase (EC 2.7.8.-), encoded by KPNIH10_RS08560 or KPNIH10_RS16195.
- 2 Phosphatidylglycerol (15-methyl-hexadecanoyl, iso-C17) <-> cardiolipin (15-methyl-hexadecanoyl, iso-C17) + Glycerol in the cytoplasm. isoheptadecanoyl-cardiolipin synthase (EC 2.7.8.-), encoded by KPNIH10_RS16195 or KPNIH10_RS08560.
- Glycerol -> 3-Hydroxypropanal + H2O in the cytoplasm. Glycerol dehydratase (EC 4.2.1.30), encoded by WP_002917670.1.
- Glycerol + NAD+ -> glycerone + H+ + NADH in the cytoplasm. Glycerol dehydrogenase (EC 1.1.1.6), encoded by KPNIH10_RS07565 or KPNIH10_RS23785 or KPNIH10_RS00490 or KPNIH10_RS30480 or WP_004146274.1 or WP_002917681.1 or WP_004146274.1 or WP_002917681.1 or KPNIH10_RS23785 or KPNIH10_RS30480 or KPNIH10_RS00490 or KPNIH10_RS07565.
- ATP + glycerone -> ADP + Dihydroxyacetone phosphate + H+ in the cytoplasm. dihydroxyacetone kinase (EC 2.7.1.29), encoded by KPNIH10_RS23810.
- Dihydroxyacetone phosphate + H2O -> glycerone + phosphate in the cytoplasm. Alkaline Phosphatase (EC 3.1.3.1), encoded by WP_002904854.1 or KPNIH10_RS05600 or WP_002904861.1 or WP_002902516.1 or WP_004232385.1 or WP_004151530.1 or WP_002895889.1.
- Glycerol 3-phosphate + NAD+ <-> Dihydroxyacetone phosphate + H+ + NADH in the cytoplasm. Glycerol-3-Phosphate Dehydrogenase (NAD) (EC 1.1.1.94), encoded by KPNIH10_RS26260 or KPNIH10_RS26260.
- Acyl coenzyme A + Dihydroxyacetone phosphate <-> 1-acylglycerone 3-phosphate(2-) + CoA + H+ in the cytoplasm. Acyl-CoA:glycerone-phosphate O-acyltransferase, encoded by WP_004146576.1 or KPNIH10_RS01285.
- Glycerol <-> H2O + (S)-lactaldehyde in the cytoplasm. Glycerol hydro-lyase (EC 4.2.1.30), encoded by WP_002917670.1.
- ATP + Glycerol -> ADP + Glycerol 3-phosphate + H+ in the cytoplasm. Glycerol Kinase (EC 2.7.1.30), encoded by KPNIH10_RS26565 or WP_002922944.1.
- Dodecanoyl-ACP (n-C12:0ACP) + Glycerol 3-phosphate -> 1-acyl-sn-glycerol 3-phosphate(2-) + acyl carrier protein in the cytoplasm. glycerol-3-phosphate acyltransferase (C12:0) (EC 2.3.1.15), encoded by WP_002916866.1 or KPNIH10_RS01465 or (KPNIH10_RS23615 and KPNIH10_RS10160).
- 1-acyl-sn-glycerol 3-phosphate(2-) + Dodecanoyl-ACP (n-C12:0ACP) -> acyl carrier protein + 1,2-didodecanoyl-sn-glycerol 3-phosphate in the cytoplasm. 1-tetradecanoyl-sn-glycerol 3-phosphate O-acyltransferase (n-C12:0) (EC 2.3.1.51), encoded by WP_002916826.1 or KPNIH10_RS23470.
- CTP + H+ + 1,2-didodecanoyl-sn-glycerol 3-phosphate -> CDP-1,2-didodecanoylglycerol + Diphosphate in the cytoplasm. CDP-diacylglycerol synthetase (n-C12:0) (EC 2.7.7.41), encoded by WP_002889318.1 or KPNIH10_RS04835.
- CDP-1,2-didodecanoylglycerol + H2O -> CMP + 2 H+ + 1,2-didodecanoyl-sn-glycerol 3-phosphate in the cytoplasm. CDP-Diacylglycerol pyrophostatase (n-C12:0) (EC 3.6.1.26), encoded by KPNIH10_RS26545.
- CDP-1,2-didodecanoylglycerol + Glycerol 3-phosphate -> CMP + H+ + Phosphatidylglycerophosphate (didodecanoyl, n-C12:0) in the cytoplasm. Phosphatidylglycerol synthase (n-C12:0) (EC 2.7.8.5), encoded by WP_002911537.1 or KPNIH10_RS17395.
- H2O + Phosphatidylglycerophosphate (didodecanoyl, n-C12:0) -> Phosphatidylglycerol (didodecanoyl, n-C12:0) + phosphate in the cytoplasm. phosphatidylglycerol phosphate phosphatase (n-C14:0) (EC 3.1.3.27), encoded by KPNIH10_RS05825 or WP_004191729.1 or KPNIH10_RS11190 or WP_002901779.1.
- CDP-1,2-didodecanoylglycerol + L-serine -> CMP + H+ + phosphatidylserine (didodecanoyl, n-C12:0) in the cytoplasm. Phosphatidylserine syntase (n-C12:0) (EC 2.7.8.8), encoded by KPNIH10_RS20355.
- H+ + phosphatidylserine (didodecanoyl, n-C12:0) -> CO2 + phosphatidylethanolamine (didodecanoyl, n-C12:0) in the cytoplasm. Phosphatidylserine decarboxylase (n-C12:0) (EC 4.1.1.65), encoded by KPNIH10_RS02205.
- 1-acyl-sn-glycerol 3-phosphate(2-) + H2O -> laurate + Glycerol 3-phosphate + H+ in the cytoplasm. Lysophospholipase L1 (2-acylglycerophosphotidate, n-C12:0) (EC 3.1.1.5), encoded by KPNIH10_RS00910 or WP_002883412.1.
- Glycerol 3-phosphate + Myristoyl-ACP (n-C14:0ACP) -> 1-tetradecanoyl-sn-glycerol 3-phosphate + acyl carrier protein in the cytoplasm. glycerol-3-phosphate acyltransferase (C14:0) (EC 2.3.1.15), encoded by WP_002916866.1 or KPNIH10_RS01465 or (KPNIH10_RS23615 and KPNIH10_RS10160).
- 1-tetradecanoyl-sn-glycerol 3-phosphate + Myristoyl-ACP (n-C14:0ACP) -> acyl carrier protein + 1,2-ditetradecanoyl-sn-glycerol 3-phosphate in the cytoplasm. 1-tetradecanoyl-sn-glycerol 3-phosphate O-acyltransferase (n-C14:0) (EC 2.3.1.51), encoded by KPNIH10_RS23470 or WP_002916826.1.
- 1-tetradecanoyl-sn-glycerol 3-phosphate + H2O -> Glycerol 3-phosphate + H+ + tetradecanoate (n-C14:0) in the cytoplasm. Lysophospholipase L1 (2-acylglycerophosphotidate, n-C14:0) (EC 3.1.1.5), encoded by KPNIH10_RS00910 or WP_002883412.1.
- Glycerol 3-phosphate + cis-tetradec-7-enoyl-[acyl-carrier protein] (n-C14:1) -> 1-tetradec-7-enoyl-sn-glycerol 3-phosphate + acyl carrier protein in the cytoplasm. glycerol-3-phosphate acyltransferase (C14:1) (EC 2.3.1.15), encoded by WP_002916866.1 or KPNIH10_RS01465 or (KPNIH10_RS10160 and KPNIH10_RS23615).
- 1-tetradec-7-enoyl-sn-glycerol 3-phosphate + cis-tetradec-7-enoyl-[acyl-carrier protein] (n-C14:1) -> acyl carrier protein + 1,2-ditetradec-7-enoyl-sn-glycerol 3-phosphate in the cytoplasm. 1-tetradec-7-enoyl-sn-glycerol 3-phosphate O-acyltransferase (n-C14:1) (EC 2.3.1.51), encoded by WP_002916826.1 or KPNIH10_RS23470.
- CTP + H+ + 1,2-ditetradec-7-enoyl-sn-glycerol 3-phosphate -> CDP-1,2-ditetradec-7-enoylglycerol + Diphosphate in the cytoplasm. CDP-diacylglycerol synthetase (n-C14:1) (EC 2.7.7.41), encoded by WP_002889318.1 or KPNIH10_RS04835.
- CDP-1,2-ditetradec-7-enoylglycerol + H2O -> CMP + 2 H+ + 1,2-ditetradec-7-enoyl-sn-glycerol 3-phosphate in the cytoplasm. CDP-Diacylglycerol pyrophostatase (n-C14:1) (EC 3.6.1.26), encoded by KPNIH10_RS26545.
- CDP-1,2-ditetradec-7-enoylglycerol + Glycerol 3-phosphate -> CMP + H+ + Phosphatidylglycerophosphate (ditetradec-7-enoyl, n-C14:1) in the cytoplasm. Phosphatidylglycerol synthase (n-C14:1) (EC 2.7.8.5), encoded by KPNIH10_RS17395 or WP_002911537.1.
- H2O + Phosphatidylglycerophosphate (ditetradec-7-enoyl, n-C14:1) -> Phosphatidylglycerol (ditetradec-7-enoyl, n-C14:1) + phosphate in the cytoplasm. phosphatidylglycerol phosphate phosphatase (n-C14:1) (EC 3.1.3.27), encoded by WP_004191729.1 or KPNIH10_RS05825 or WP_002901779.1 or KPNIH10_RS11190.
- CDP-1,2-ditetradec-7-enoylglycerol + L-serine -> CMP + H+ + phosphatidylserine (ditetradec-7-enoyl, n-C14:1) in the cytoplasm. Phosphatidylserine syntase (n-C14:1) (EC 2.7.8.8), encoded by KPNIH10_RS20355.
- H+ + phosphatidylserine (ditetradec-7-enoyl, n-C14:1) -> CO2 + phosphatidylethanolamine (ditetradec-7-enoyl, n-C14:1) in the cytoplasm. Phosphatidylserine decarboxylase (n-C14:1) (EC 4.1.1.65), encoded by KPNIH10_RS02205.
- 1-tetradec-7-enoyl-sn-glycerol 3-phosphate + H2O -> Glycerol 3-phosphate + H+ + tetradecenoate (n-C14:1) in the cytoplasm. Lysophospholipase L1 (2-acylglycerophosphotidate, n-C14:1) (EC 3.1.1.5), encoded by KPNIH10_RS00910 or WP_002883412.1.
- Glycerol 3-phosphate + Palmitoyl-ACP (n-C16:0ACP) -> 1-hexadecanoyl-sn-glycerol 3-phosphate + acyl carrier protein in the cytoplasm. glycerol-3-phosphate acyltransferase (C16:0) (EC 2.3.1.15), encoded by KPNIH10_RS01465 or WP_002916866.1 or (KPNIH10_RS10160 and KPNIH10_RS23615).
- 1-hexadecanoyl-sn-glycerol 3-phosphate + Palmitoyl-CoA (n-C16:0CoA) -> CoA + 1,2-dihexadecanoyl-sn-glycerol 3-phosphate in the cytoplasm. palmitoyl-1-acylglycerol-3-phosphate O-acyltransferase (EC 2.3.1.51), encoded by KPNIH10_RS23470 or WP_002916826.1.
- CTP + H+ + 1,2-dihexadecanoyl-sn-glycerol 3-phosphate -> CDP-1,2-dihexadecanoylglycerol + Diphosphate in the cytoplasm. CDP-diacylglycerol synthetase (n-C16:0) (EC 2.7.7.41), encoded by KPNIH10_RS04835 or WP_002889318.1.
- CDP-1,2-dihexadecanoylglycerol + H2O -> CMP + 2 H+ + 1,2-dihexadecanoyl-sn-glycerol 3-phosphate in the cytoplasm. CDP-Diacylglycerol pyrophostatase (n-C16:0) (EC 3.6.1.26), encoded by KPNIH10_RS26545.
- CDP-1,2-dihexadecanoylglycerol + Glycerol 3-phosphate -> CMP + H+ + Phosphatidylglycerophosphate (dihexadecanoyl, n-C16:0) in the cytoplasm. Phosphatidylglycerol synthase (n-C16:0) (EC 2.7.8.5), encoded by KPNIH10_RS17395 or WP_002911537.1.
- H2O + Phosphatidylglycerophosphate (dihexadecanoyl, n-C16:0) -> Phosphatidylglycerol (dihexadecanoyl, n-C16:0) + phosphate in the cytoplasm. phosphatidylglycerol phosphate phosphatase (n-C16:0) (EC 3.1.3.27), encoded by WP_004191729.1 or KPNIH10_RS05825 or KPNIH10_RS11190 or WP_002901779.1.
- CDP-1,2-dihexadecanoylglycerol + L-serine -> CMP + H+ + phosphatidylserine (dihexadecanoyl, n-C16:0) in the cytoplasm. Phosphatidylserine syntase (n-C16:0) (EC 2.7.8.8), encoded by KPNIH10_RS20355.
- H+ + phosphatidylserine (dihexadecanoyl, n-C16:0) -> CO2 + phosphatidylethanolamine (dihexadecanoyl, n-C16:0) in the cytoplasm. Phosphatidylserine decarboxylase (n-C16:0) (EC 4.1.1.65), encoded by KPNIH10_RS02205.
- 1-hexadecanoyl-sn-glycerol 3-phosphate + Palmitoyl-ACP (n-C16:0ACP) -> acyl carrier protein + 1,2-dihexadecanoyl-sn-glycerol 3-phosphate in the cytoplasm. 1-hexadecanoyl-sn-glycerol 3-phosphate O-acyltransferase (n-C16:0) (EC 2.3.1.51), encoded by KPNIH10_RS23470 or WP_002916826.1.
- 1-hexadecanoyl-sn-glycerol 3-phosphate + H2O -> Glycerol 3-phosphate + H+ + Hexadecanoate (n-C16:0) in the cytoplasm. Lysophospholipase L1 (2-acylglycerophosphotidate, n-C16:0) (EC 3.1.1.5), encoded by KPNIH10_RS00910 or WP_002883412.1.
- Glycerol 3-phosphate + cis-hexadec-9-enoyl-[acyl-carrier protein] (n-C16:1) -> 1-hexadec-9-enoyl-sn-glycerol 3-phosphate + acyl carrier protein in the cytoplasm. glycerol-3-phosphate acyltransferase (C16:1) (EC 2.3.1.15), encoded by KPNIH10_RS01465 or WP_002916866.1 or (KPNIH10_RS10160 and KPNIH10_RS23615).
- 1-hexadec-9-enoyl-sn-glycerol 3-phosphate + cis-hexadec-9-enoyl-[acyl-carrier protein] (n-C16:1) -> acyl carrier protein + 1,2-dihexadec-9-enoyl-sn-glycerol 3-phosphate in the cytoplasm. 1-hexadec-7-enoyl-sn-glycerol 3-phosphate O-acyltransferase (n-C16:1) (EC 2.3.1.51), encoded by WP_002916826.1 or KPNIH10_RS23470.
- CTP + H+ + 1,2-dihexadec-9-enoyl-sn-glycerol 3-phosphate -> CDP-1,2-dihexadec-9-enoylglycerol + Diphosphate in the cytoplasm. CDP-diacylglycerol synthetase (n-C16:1) (EC 2.7.7.41), encoded by KPNIH10_RS04835 or WP_002889318.1.
- CDP-1,2-dihexadec-9-enoylglycerol + H2O -> CMP + 2 H+ + 1,2-dihexadec-9-enoyl-sn-glycerol 3-phosphate in the cytoplasm. CDP-Diacylglycerol pyrophostatase (n-C16:1) (EC 3.6.1.26), encoded by KPNIH10_RS26545.
- CDP-1,2-dihexadec-9-enoylglycerol + Glycerol 3-phosphate -> CMP + H+ + Phosphatidylglycerophosphate (dihexadec-9-enoyl, n-C16:1) in the cytoplasm. Phosphatidylglycerol synthase (n-C16:1) (EC 2.7.8.5), encoded by KPNIH10_RS17395 or WP_002911537.1.
- H2O + Phosphatidylglycerophosphate (dihexadec-9-enoyl, n-C16:1) -> Phosphatidylglycerol (dihexadec-9-enoyl, n-C16:1) + phosphate in the cytoplasm. phosphatidylglycerol phosphate phosphatase (n-C16:1) (EC 3.1.3.27), encoded by WP_004191729.1 or KPNIH10_RS05825 or WP_002901779.1 or KPNIH10_RS11190.
- CDP-1,2-dihexadec-9-enoylglycerol + L-serine -> CMP + H+ + phosphatidylserine (dihexadec-9-enoyl, n-C16:1) in the cytoplasm. Phosphatidylserine syntase (n-C16:1) (EC 2.7.8.8), encoded by KPNIH10_RS20355.
- H+ + phosphatidylserine (dihexadec-9-enoyl, n-C16:1) -> CO2 + phosphatidylethanolamine (dihexadec-9enoyl, n-C16:1) in the cytoplasm. Phosphatidylserine decarboxylase (n-C16:1) (EC 4.1.1.65), encoded by KPNIH10_RS02205.
- 1-hexadec-9-enoyl-sn-glycerol 3-phosphate + H2O -> Glycerol 3-phosphate + H+ + Hexadecenoate (n-C16:1) in the cytoplasm. Lysophospholipase L1 (2-acylglycerophosphotidate, n-C16:1) (EC 3.1.1.5), encoded by KPNIH10_RS00910 or WP_002883412.1.
- Glycerol 3-phosphate + Octadecanoyl-ACP (n-C18:0ACP) -> 1-octadecanoyl-sn-glycerol 3-phosphate + acyl carrier protein in the cytoplasm. glycerol-3-phosphate acyltransferase (C18:0) (EC 2.3.1.15), encoded by WP_002916866.1 or KPNIH10_RS01465 or (KPNIH10_RS23615 and KPNIH10_RS10160).
- 1-octadecanoyl-sn-glycerol 3-phosphate + Stearoyl-CoA (n-C18:0CoA) -> CoA + 1,2-dioctadecanoyl-sn-glycerol 3-phosphate in the cytoplasm. stearoyl-1-acylglycerol-3-phosphate O-acyltransferase (EC 2.3.1.51), encoded by WP_002916826.1 or KPNIH10_RS23470.
- CTP + H+ + 1,2-dioctadecanoyl-sn-glycerol 3-phosphate -> CDP-1,2-dioctadecanoylglycerol + Diphosphate in the cytoplasm. CDP-diacylglycerol synthetase (n-C18:0) (EC 2.7.7.41), encoded by WP_002889318.1 or KPNIH10_RS04835.
- CDP-1,2-dioctadecanoylglycerol + H2O -> CMP + 2 H+ + 1,2-dioctadecanoyl-sn-glycerol 3-phosphate in the cytoplasm. CDP-Diacylglycerol pyrophostatase (n-C18:0) (EC 3.6.1.26), encoded by KPNIH10_RS26545.
- CDP-1,2-dioctadecanoylglycerol + Glycerol 3-phosphate -> CMP + H+ + Phosphatidylglycerophosphate (dioctadecanoyl, n-C18:0) in the cytoplasm. Phosphatidylglycerol synthase (n-C18:0) (EC 2.7.8.5), encoded by WP_002911537.1 or KPNIH10_RS17395.
- H2O + Phosphatidylglycerophosphate (dioctadecanoyl, n-C18:0) -> Phosphatidylglycerol (dioctadecanoyl, n-C18:0) + phosphate in the cytoplasm. phosphatidylglycerol phosphate phosphatase (n-C18:0) (EC 3.1.3.27), encoded by WP_004191729.1 or KPNIH10_RS05825 or KPNIH10_RS11190 or WP_002901779.1.
- CDP-1,2-dioctadecanoylglycerol + L-serine -> CMP + H+ + phosphatidylserine (dioctadecanoyl, n-C18:0) in the cytoplasm. Phosphatidylserine syntase (n-C18:0) (EC 2.7.8.8), encoded by KPNIH10_RS20355.
- H+ + phosphatidylserine (dioctadecanoyl, n-C18:0) -> CO2 + phosphatidylethanolamine (dioctadecanoyl, n-C18:0) in the cytoplasm. Phosphatidylserine decarboxylase (n-C18:0) (EC 4.1.1.65), encoded by KPNIH10_RS02205.
- 1-octadecanoyl-sn-glycerol 3-phosphate + Octadecanoyl-ACP (n-C18:0ACP) -> acyl carrier protein + 1,2-dioctadecanoyl-sn-glycerol 3-phosphate in the cytoplasm. 1-octadecanoyl-sn-glycerol 3-phosphate O-acyltransferase (n-C18:0) (EC 2.3.1.51), encoded by WP_002916826.1 or KPNIH10_RS23470.
- 1-octadecanoyl-sn-glycerol 3-phosphate + H2O -> Glycerol 3-phosphate + H+ + octadecanoate (n-C18:0) in the cytoplasm. Lysophospholipase L1 (2-acylglycerophosphotidate, n-C18:0) (EC 3.1.1.5), encoded by WP_002883412.1 or KPNIH10_RS00910.
- Glycerol 3-phosphate + cis-octadec-11-enoyl-[acyl-carrier protein] (n-C18:1) -> 1-octadec-11-enoyl-sn-glycerol 3-phosphate + acyl carrier protein in the cytoplasm. glycerol-3-phosphate acyltransferase (C18:1) (EC 2.3.1.15), encoded by WP_002916866.1 or KPNIH10_RS01465 or (KPNIH10_RS23615 and KPNIH10_RS10160).
- 1-octadec-11-enoyl-sn-glycerol 3-phosphate + cis-octadec-11-enoyl-[acyl-carrier protein] (n-C18:1) -> acyl carrier protein + 1,2-dioctadec-11-enoyl-sn-glycerol 3-phosphate in the cytoplasm. 1-octadec-7-enoyl-sn-glycerol 3-phosphate O-acyltransferase (n-C18:1) (EC 2.3.1.51), encoded by WP_002916826.1 or KPNIH10_RS23470.
- CTP + H+ + 1,2-dioctadec-11-enoyl-sn-glycerol 3-phosphate -> CDP-1,2-dioctadec-11-enoylglycerol + Diphosphate in the cytoplasm. CDP-diacylglycerol synthetase (n-C18:1) (EC 2.7.7.41), encoded by KPNIH10_RS04835 or WP_002889318.1.
- CDP-1,2-dioctadec-11-enoylglycerol + H2O -> CMP + 2 H+ + 1,2-dioctadec-11-enoyl-sn-glycerol 3-phosphate in the cytoplasm. CDP-Diacylglycerol pyrophostatase (n-C18:1) (EC 3.6.1.26), encoded by KPNIH10_RS26545.
- CDP-1,2-dioctadec-11-enoylglycerol + Glycerol 3-phosphate -> CMP + H+ + Phosphatidylglycerophosphate (dioctadec-11-enoyl, n-C18:1) in the cytoplasm. Phosphatidylglycerol synthase (n-C18:1) (EC 2.7.8.5), encoded by WP_002911537.1 or KPNIH10_RS17395.
- H2O + Phosphatidylglycerophosphate (dioctadec-11-enoyl, n-C18:1) -> Phosphatidylglycerol (dioctadec-11-enoyl, n-C18:1) + phosphate in the cytoplasm. phosphatidylglycerol phosphate phosphatase (n-C18:1) (EC 3.1.3.27), encoded by WP_004191729.1 or KPNIH10_RS05825 or KPNIH10_RS11190 or WP_002901779.1.
- CDP-1,2-dioctadec-11-enoylglycerol + L-serine -> CMP + H+ + phosphatidylserine (dioctadec-11-enoyl, n-C18:1) in the cytoplasm. Phosphatidylserine syntase (n-C18:1) (EC 2.7.8.8), encoded by KPNIH10_RS20355.
- H+ + phosphatidylserine (dioctadec-11-enoyl, n-C18:1) -> CO2 + phosphatidylethanolamine (dioctadec-11-enoyl, n-C18:1) in the cytoplasm. Phosphatidylserine decarboxylase (n-C18:1) (EC 4.1.1.65), encoded by KPNIH10_RS02205.
- 1-octadec-11-enoyl-sn-glycerol 3-phosphate + H2O -> Glycerol 3-phosphate + H+ + octadecenoate (n-C18:1) in the cytoplasm. Lysophospholipase L1 (2-acylglycerophosphotidate, n-C18:1) (EC 3.1.1.5), encoded by KPNIH10_RS00910 or WP_002883412.1.
- fa4coa,Anteiso-C15:0 CoA Anteisopentadecanoyl-CoA + Glycerol 3-phosphate + H+ -> 1-anteisopentadecanoyl-sn-glycerol 3-phosphate (12-methyl-tetradecanoyl, anteiso-C15) + CoA in the cytoplasm. anteisopentadecanoyl-glycerol-3-phosphate O-acyltransferase (EC 2.3.1.15), encoded by WP_002916866.1 or KPNIH10_RS01465 or (KPNIH10_RS23615 and KPNIH10_RS10160).
- 1-anteisopentadecanoyl-sn-glycerol 3-phosphate (12-methyl-tetradecanoyl, anteiso-C15) + fa4coa,Anteiso-C15:0 CoA Anteisopentadecanoyl-CoA -> CoA + H+ + 1,2-dianteisopentadecanoyl-sn-glycerol 3-phosphate (12-methyl-tetradecanoyl, anteiso-C15) in the cytoplasm. anteisopentadecanoyl-1-acylglycerol-3-phosphate O-acyltransferase (EC 2.3.1.51), encoded by KPNIH10_RS23470 or WP_002916826.1.
- CTP + H+ + 1,2-dianteisopentadecanoyl-sn-glycerol 3-phosphate (12-methyl-tetradecanoyl, anteiso-C15) -> CDP-1,2-dianteisopentadecanoylglycerol (12-methyl-tetradecanoyl, anteiso-C15) + Diphosphate in the cytoplasm. anteisopentadecanoyl-phosphatidate cytidylyltransferase (EC 2.7.7.41), encoded by WP_002889318.1 or KPNIH10_RS04835.
- CDP-1,2-dianteisopentadecanoylglycerol (12-methyl-tetradecanoyl, anteiso-C15) + Glycerol 3-phosphate -> CMP + H+ + Phosphatidylglycerophosphate (12-methyl-tetradecanoyl, anteiso-C15) in the cytoplasm. anteisopentadecanoyl-CDPdiacylglycerolsn-glycerol-3-phosphate 3-phosphatidyltransferase (EC 2.7.8.5), encoded by WP_002911537.1 or KPNIH10_RS17395.
- H2O + Phosphatidylglycerophosphate (12-methyl-tetradecanoyl, anteiso-C15) -> Phosphatidylglycerol (12-methyl-tetradecanoyl, anteiso-C15) + phosphate in the cytoplasm. anteisopentadecanoyl-Phosphatidylglycerophosphate phosphohydrolase (EC 3.1.3.27), encoded by WP_004191729.1 or KPNIH10_RS05825 or KPNIH10_RS11190 or WP_002901779.1.
- CDP-1,2-dianteisopentadecanoylglycerol (12-methyl-tetradecanoyl, anteiso-C15) + L-serine -> CMP + H+ + Phosphatidylserine (12-methyl-tetradecanoyl, anteiso-C15) in the cytoplasm. anteisopentadecanoyl-CDPdiacylglycerol-serine O-phosphatidyltransferase (EC 2.7.8.8), encoded by KPNIH10_RS20355.
- H+ + Phosphatidylserine (12-methyl-tetradecanoyl, anteiso-C15) -> CO2 + Phosphatidylethanolamine (12-methyl-tetradecanoyl, anteiso-C15) in the cytoplasm. anteisopentadecanoyl-phosphatidylserine decarboxylase (EC 4.1.1.65), encoded by KPNIH10_RS02205.
- fa12coa,Anteiso-C17:0 CoA Anteisoheptadecanoyl-CoA + Glycerol 3-phosphate -> 1-anteisoheptadecanoyl-sn-glycerol 3-phosphate (14-methyl-hexadecanoyl, anteiso-C17) + CoA in the cytoplasm. anteisoheptadecanoyl-glycerol-3-phosphate O-acyltransferase (EC 2.3.1.15), encoded by KPNIH10_RS01465 or WP_002916866.1 or (KPNIH10_RS23615 and KPNIH10_RS10160).
- 1-anteisoheptadecanoyl-sn-glycerol 3-phosphate (14-methyl-hexadecanoyl, anteiso-C17) + fa12coa,Anteiso-C17:0 CoA Anteisoheptadecanoyl-CoA -> CoA + 1,2-dianteisoheptadecanoyl-sn-glycerol 3-phosphate (14-methyl-hexadecanoyl, anteiso-C17) in the cytoplasm. anteisoheptadecanoyl-1-acylglycerol-3-phosphate O-acyltransferase (EC 2.3.1.51), encoded by WP_002916826.1 or KPNIH10_RS23470.
- CTP + H+ + 1,2-dianteisoheptadecanoyl-sn-glycerol 3-phosphate (14-methyl-hexadecanoyl, anteiso-C17) -> CDP-1,2-dianteisoheptadecanoylglycerol (14-methyl-hexadecanoyl, anteiso-C17) + Diphosphate in the cytoplasm. anteisoheptadecanoyl-phosphatidate cytidylyltransferase (EC 2.7.7.41), encoded by KPNIH10_RS04835 or WP_002889318.1.
- CDP-1,2-dianteisoheptadecanoylglycerol (14-methyl-hexadecanoyl, anteiso-C17) + Glycerol 3-phosphate -> CMP + H+ + Phosphatidylglycerophosphate (14-methyl-hexadecanoyl, anteiso-C17) in the cytoplasm. anteisoheptadecanoyl-CDPdiacylglycerolsn-glycerol-3-phosphate 3-phosphatidyltransferase (EC 2.7.8.5), encoded by WP_002911537.1 or KPNIH10_RS17395.
- H2O + Phosphatidylglycerophosphate (14-methyl-hexadecanoyl, anteiso-C17) -> Phosphatidylglycerol (14-methyl-hexadecanoyl, anteiso-C17) + phosphate in the cytoplasm. anteisoheptadecanoyl-Phosphatidylglycerophosphate phosphohydrolase (EC 3.1.3.27), encoded by WP_004191729.1 or KPNIH10_RS05825 or KPNIH10_RS11190 or WP_002901779.1.